filtered-Reactions.tbl (DriesClose/Validation-PaRMMoSaHN): 2'-deoxy-alpha-D-ribose 1-phosphate degradation
Organism: an organism or community that the file does not name
6 reactions and 7 genes.

1. D-Ribose 1,5-phosphomutase (rxn00778_c0), EC 5.4.2.7, 2.7.5.6
   Ribose 1-phosphate ⇌ ribose-5-phosphate  (cytosol)
   Genes: HFBJIN_01245 or HFBJIN_16230

2. butanal:NAD+ oxidoreductase (CoA-acylating) (rxn00869_c0), EC 1.2.1.57
   NAD + CoA + Butanal ⇌ H+ + NADH + Butyryl-CoA  (cytosol)
   Genes: HFBJIN_01535 or HFBJIN_08875 or HFBJIN_11365

3. 2-Deoxy-D-ribose 1-phosphate 1,5-phosphomutase (rxn01986_c0), EC 5.4.2.7, 2.7.5.6
   deoxyribose-1-phosphate ⇌ deoxyribose-5-phosphate  (cytosol)
   Genes: HFBJIN_16230

4. 2-deoxy-D-ribose-5-phosphate acetaldehyde-lyase (D-glyceraldehyde-3-phosphate-forming) (rxn00784_c0), EC 4.1.2.4
   deoxyribose-5-phosphate ⇌ Acetaldehyde + Glyceraldehyde3-phosphate  (cytosol)
   Genes: HFBJIN_16195 or HFBJIN_21050

5. acetaldehyde:NAD+ oxidoreductase (CoA-acetylating) (rxn00171_c0), EC 1.2.1.10
   NAD + CoA + Acetaldehyde ⇌ H+ + NADH + Acetyl-CoA  (cytosol)
   Genes: HFBJIN_01535 or HFBJIN_08875 or HFBJIN_11365

6. D-Ribose 1,5-phosphomutase (rxn15115_c0), EC 5.4.2.7, 2.7.5.6
   Ribose 1-phosphate ⇌ alpha-D-Ribose 5-phosphate  (cytosol)
   Genes: HFBJIN_01245 or HFBJIN_16230